One subsystem of Model Exported from COBRA Toolbox (duartetorreserick/Genome-scale_metabolic_reconstruction), a genome-scale metabolic model of an organism or community that the file does not name: 8 reactions and 44 genes.
The model file names no subsystems; reactions are grouped by the subsystem or pathway that their identifiers have in BiGG, VMH, KEGG or MetaCyc, so a group may be only a fragment of its pathway.

1. ATP:D-glucose 6-phosphotransferase, EC 2.7.1.1, 2.7.1.2
   ATP + D-glucopyranose => H+ + ADP + D-glucopyranose 6-phosphate  (cytosol)
   Genes: G_PHVUL.003G231300 or G_PHVUL.011G023700 or G_PHVUL.001G007000 or G_PHVUL.002G034000

2. beta-D-Glucose 6-phosphate ketol-isomerase, EC 5.3.1.9
   D-glucopyranose 6-phosphate <=> beta-D-fructofuranose 6-phosphate  (cytosol)
   Genes: G_PHVUL.009G057500 or G_PHVUL.009G143550 or G_PHVUL.008G180200 or G_PHVUL.004G023500

3. ATP:pyruvate O2-phosphotransferase, EC 2.7.1.40
   H+ + ADP + phosphoenolpyruvate => ATP + pyruvate  (cytosol)
   Genes: G_PHVUL.010G076400 or G_PHVUL.004G000800 or G_PHVUL.004G078400 or G_PHVUL.004G101700 or G_PHVUL.007G047600 or G_PHVUL.007G110900 or G_PHVUL.007G077700 or G_PHVUL.007G224500 or G_PHVUL.007G106100 or G_PHVUL.007G244900 or G_PHVUL.001G185200 or G_PHVUL.002G005600 or G_PHVUL.002G101300

4. 2-Phospho-D-glycerate 2,3-phosphomutase, EC 5.4.2.11
   2-phospho-D-glycerate <=> 3-phospho-D-glycerate  (cytosol)
   Genes: G_PHVUL.002G261600 or G_PHVUL.007G182800 or G_PHVUL.004G070300 or G_PHVUL.008G171600 or G_PHVUL.009G029000

5. ATP:3-phospho-D-glycerate 1-phosphotransferase, EC 2.7.2.3
   ATP + 3-phospho-D-glycerate <=> ADP + 3-phospho-D-glyceroyl-phosphate  (cytosol)
   Genes: G_PHVUL.005G050800 or G_PHVUL.005G050700 or G_PHVUL.004G065300

6. D-Glyceraldehyde-3-phosphate:NAD+ oxidoreductase(phosphorylating), EC 1.2.1.12
   phosphate + NAD+ + D-glyceraldehyde 3-phosphate <=> H+ + NADH + 3-phospho-D-glyceroyl-phosphate  (cytosol)
   Genes: G_PHVUL.009G168500 or G_PHVUL.009G168400 or G_PHVUL.005G059200 or G_PHVUL.004G057600 or G_PHVUL.004G057700 or G_PHVUL.001G098100 or G_PHVUL.001G259000

7. 1,6-Diphosphofructose aldolase, EC 4.1.2.13
   beta-D-fructose 1,6-bisphosphate <=> glycerone phosphate + D-glyceraldehyde 3-phosphate  (cytosol)
   Genes: G_PHVUL.009G003100 or G_PHVUL.011G039100 or G_PHVUL.008G189200 or G_PHVUL.008G282000 or G_PHVUL.007G033800 or G_PHVUL.007G222900

8. D-Glyceraldehyde-3-phosphate ketol-isomerase, EC 5.3.1.1
   D-glyceraldehyde 3-phosphate <=> glycerone phosphate  (cytosol)
   Genes: G_PHVUL.001G181000 or G_PHVUL.L005643

Genes: G_PHVUL.003G231300, G_PHVUL.011G023700, G_PHVUL.001G007000, G_PHVUL.002G034000, G_PHVUL.010G076400, G_PHVUL.004G000800, G_PHVUL.004G078400, G_PHVUL.004G101700, G_PHVUL.007G047600, G_PHVUL.007G110900, G_PHVUL.007G077700, G_PHVUL.007G224500, G_PHVUL.007G106100, G_PHVUL.007G244900, G_PHVUL.001G185200, G_PHVUL.002G005600, G_PHVUL.002G101300, G_PHVUL.009G168500, G_PHVUL.009G168400, G_PHVUL.005G059200, G_PHVUL.004G057600, G_PHVUL.004G057700, G_PHVUL.001G098100, G_PHVUL.001G259000, G_PHVUL.005G050800, G_PHVUL.005G050700, G_PHVUL.004G065300, G_PHVUL.001G181000, G_PHVUL.L005643, G_PHVUL.002G261600, G_PHVUL.007G182800, G_PHVUL.004G070300, G_PHVUL.008G171600, G_PHVUL.009G029000, G_PHVUL.009G003100, G_PHVUL.011G039100, G_PHVUL.008G189200, G_PHVUL.008G282000, G_PHVUL.007G033800, G_PHVUL.007G222900, G_PHVUL.009G057500, G_PHVUL.009G143550, G_PHVUL.008G180200, G_PHVUL.004G023500

Subsystem: homolactic fermentation